AGORA2 Clostridium botulinum Ba4 str 657: Fluorobenzoate degradation
Organism: Clostridium botulinum Ba4 str 657
3 reactions and 1 gene.

reaction | equation | compartment | EC | gene rule | PMID
3FCHDCOR: 3-fluorocyclohexadiene-cis,cis-1,2-diol-1-carboxylate:NAD+oxidoreductase (decarboxylating) | 3-Fluorocyclohexadiene-cis,cis-1,2-diol-1-carboxylate + NAD+ → 3-Fluorocatechol + CO2 + NADH | cytosol | - | CLJ_RS07660 | -
4FCHDCOR: 4-fluorocyclohexadiene-cis,cis-1,2-diol-1-carboxylate:NAD+oxidoreductase (decarboxylating) | 4-Fluorocyclohexadiene-cis,cis-1,2-diol-1-carboxylate + NAD+ ⇌ 4-Fluorocatechol + CO2 + NADH | cytosol | - | CLJ_RS07660 | -
5FCHDCOR: 5-Fluorocyclohexadiene-cis,cis-1,2-diol-1-carboxylate:NAD+oxidoreductase (decarboxylating) | 5-Fluorocyclohexadiene-cis,cis-1,2-diol-1-carboxylate + NAD+ ⇌ 4-Fluorocatechol + CO2 + NADH | cytosol | - | CLJ_RS07660 | -